output_orthofinder_from_IAI1 (PaulineGHG/aucomana): Reactions with no subsystem (part 3 of 3)
Organism: an organism or community that the file does not name
506 reactions and 493 genes.

reaction | equation | compartment | EC | gene rule | PMID
RXN-20994: 2,4-dienoyl-CoA reductase, NADH and FMN-linked | a (2E,4E)-2,4-dienoyl-CoA + NADPH + H+ → a (2E)-2-enoyl-CoA + NADP+ | cytosol | - | LF82_0617 | -
RXN-20995: 2,4-dienoyl-CoA reductase, NADH and FMN-linked | a (2E,4Z)-2,4-dienoyl-CoA + NADPH + H+ → a (2E)-2-enoyl-CoA + NADP+ | cytosol | - | LF82_0617 | -
RXN-21262: anaerobic ribonucleoside-triphosphate reductase | ATP + a reduced thioredoxin → dATP + an oxidized thioredoxin + H2O | cytosol | - | LF82_1513 | -
RXN-21263: anaerobic ribonucleoside-triphosphate reductase | GTP + a reduced thioredoxin → dGTP + an oxidized thioredoxin + H2O | cytosol | - | LF82_1513 | -
RXN-21266: formamidopyrimidine/5-formyluracil/ 5-hydroxymethyluracil DNA glycosylase | a purine base lesion in DNA + H2O → a [DNA]-nucleotide-3'-phosphate + a 5'-phospho-[DNA] + 4-oxo-2-pentenal + a modified nucleobase | cytosol | - | LF82_1427 | -
RXN-21350: endonuclease V | a deoxyinosine in DNA + H2O → a deoxyinosine-[DNA]-3'-hydroxyl + a 5'-phospho-[DNA] + H+ | cytosol | - | LF82_1478 | -
RXN-21432: beta N-acetyl-glucosaminidase | N-acetyl-β-D-glucosaminyl-(1 → 4)-N-acetyl-β-D-muramate + H2O → N-acetyl-β-D-glucosamine + N-acetyl-D-muramate | cytosol | - | LF82_1445 | -
RXN-21526: hydroxymethylbilane synthase | a holo-[hydroxymethylbilane synthase] + porphobilinogen → a holo [hydroxymethylbilane synthase] ES intermediate + ammonium | cytosol | - | LF82_0977 | -
RXN-21527: hydroxymethylbilane synthase | a holo [hydroxymethylbilane synthase] ES intermediate + porphobilinogen → a [hydroxymethylbilane synthase] ES2 intermediate + ammonium | cytosol | - | LF82_0977 | -
RXN-22443: monooxygenase of the alternative pyrimidine degradation pathway | FMNH2 + dioxygen → FMN-N5-peroxide + 2 H+ | cytosol | - | LF82_2049 | -
RXN-20707: monooxygenase of the alternative pyrimidine degradation pathway | uracil + FMN-N5-peroxide → (Z)-3-ureidoacrylate + FMN-N5-oxide | cytosol | - | LF82_2049 | -
RXN-7561: ornithine N-succinyltransferase | succinyl-CoA + L-ornithine → H+ + N2-succinyl-L-ornithine + CoA | cytosol | - | LF82_0180 | -
RXN-7919: putative hydroxyacylglutathione hydrolase | S-(2-hydroxyacyl)glutathione + H2O → glutathione + a 2-hydroxy carboxylate + H+ | cytosol | - | LF82_0862 | -
RXN-8001: bifunctional histidinal dehydrogenase and histidinol dehydrogenase | histidinol + 2 NAD+ + H2O → L-histidine + 2 NADH + 3 H+ | cytosol | - | LF82_1001 | -
RXN-8073: heme d biosynthesis | heme b + hydrogen peroxide → heme d | cytosol | - | LF82_1136 | -
RXN-8668: methionine sulfoxide reductase B | a protein-L-methionine-(S)-S-oxide + a reduced thioredoxin → a [protein]-L-methionine + an oxidized thioredoxin + H2O | cytosol | - | (LF82_1402) or (LF82_1401) | -
RXN-9023: 4-alpha-glucanotransferase (amylomaltase) | an α-limit dextrin ⇌ a α-limit dextrin with short branches | cytosol | - | LF82_1264 | -
RXN0-1061: fused regulatory ATPase variant A; conserved hypothetical protein | an unfolded protein + ATP + H2O → a protein + ADP + phosphate + H+ | cytosol | - | LF82_1811 | -
3.4.21.102-RXN: carboxy-terminal protease for penicillin-binding protein 3 | a protein + H2O → 2 a peptide + 2 H+ | cytosol | - | LF82_1713 | -
3.4.21.53-RXN: DNA-binding ATP-dependent protease La | a protein + H2O → 2 a peptide + 2 H+ | cytosol | - | LF82_1216 | -
3.4.21.92-RXN: proteolytic subunit of ClpA-ClpP and ClpX-ClpP ATP-dependent serine proteases | a protein + ATP + 2 H2O → 2 a peptide + ADP + phosphate + 3 H+ | cytosol | - | LF82_0319 | -
3.4.24.55-RXN: protease III | a protein + H2O → 2 a peptide + 2 H+ | cytosol | - | LF82_1765 | -
RXN0-3182: serine endoprotease, periplasmic | a protein + H2O → 2 a peptide + 2 H+ | cytosol | - | (LF82_0462) or (LF82_0463) or (LF82_0461) | -
RXN0-5103: molecular chaperone and ATPase component of HslUV protease | H2O + a protein → 2 a peptide + 2 H+ | cytosol | - | LF82_1039 | -
RXN0-1081: tRNA-specific adenosine deaminase | H+ + an adenosine34 in [tRNAArg2] + H2O → an inosine34 in [tRNAArg2] + ammonium | cytosol | - | LF82_2213 | -
RXN0-1138: lipoyl-protein ligase | [glycine cleavage system lipoyl-carrier protein]-L-lysine + a lipoyl-[acp] → a [glycine-cleavage complex H protein] N6-[(R)-lipoyl]-L-lysine + a soluble [acyl-carrier protein] + H+ | cytosol | - | LF82_1200 | -
RXN0-1141: lipoate--GcvH protein ligase | [glycine cleavage system lipoyl-carrier protein]-L-lysine + ATP + (R)-lipoate → AMP + diphosphate + a [glycine-cleavage complex H protein] N6-[(R)-lipoyl]-L-lysine + H+ | cytosol | - | LF82_1219 | -
RXN0-1241: N5-glutamine methyltransferase | S-adenosyl-L-methionine + a [ribosomal protein L3]-L-glutamine → a [ribosomal protein L3]-N5-methyl-L-glutamine + S-adenosyl-L-homocysteine + H+ | cytosol | - | LF82_1724 | -
RXN0-1281: dihydrouridine synthase | a uridine in tRNA + NADPH + H+ → a 5,6-dihydrouridine in tRNA + NADP+ | cytosol | - | (LF82_0531) or (LF82_0533) or (LF82_0532) | -
RXN0-1441: ADP-ribose pyrophosphatase | ADP-D-ribose + H2O → AMP + D-ribofuranose 5-phosphate + 2 H+ | cytosol | - | (LF82_1532) or (LF82_1531) | -
RXN0-1602: dITP/XTP pyrophosphatase | dITP + H2O → H+ + dIMP + diphosphate | cytosol | - | LF82_1828 | -
RXN0-1603: dITP/XTP pyrophosphatase | XTP + H2O → H+ + XMP + diphosphate | cytosol | - | LF82_1828 | -
GMP-SYN-NH3-RXN: GMP synthetase (glutamine aminotransferase) | XMP + ammonium + ATP → GMP + AMP + diphosphate + 2 H+ | cytosol | - | LF82_0953 | -
GMP-REDUCT-RXN: GMP reductase | GMP + NADPH + 2 H+ → NADP+ + IMP + ammonium | cytosol | - | LF82_0955 | -
RXN0-1661: enterobactin hydrolase | enterobactin + 3 H2O → 3 H+ + 3 N-(2,3-dihydroxybenzoyl)-L-serine | cytosol | - | LF82_0646 | -
RXN0-2441: trans-aconitate methyltransferase | S-adenosyl-L-methionine + trans-aconitate → (E)-3-(methoxycarbonyl)pent-2-enedioate + S-adenosyl-L-homocysteine | cytosol | - | LF82_2217 | -
RXN0-2584: uracil-DNA-glycosylase | a uracil in DNA + H2O → an apyrimidinic site in DNA + uracil | cytosol | - | LF82_2382 | -
RXN0-2605: exonuclease V (RecBCD complex) | a double stranded DNA + H2O → a 5'-phosphooligonucleotide | cytosol | - | (LF82_1834) or (LF82_1836) or (LF82_1835) | -
RXN0-2661: adenine DNA glycosylase | DNA with adenine:7,8-dihydro-8-oxoguanine mismatch + H2O → an apurinic site within DNA + adenine | cytosol | - | LF82_1430 | -
RXN0-279: cysteine sulfinate desulfinase | 3-sulfino-L-alanine + H2O → H+ + L-alanine + sulfite | cytosol | - | LF82_0358 | -
RXN0-301: N-methyltryptophan oxidase, FAD-binding | dioxygen + H2O + N-methyl-L-tryptophan → hydrogen peroxide + formaldehyde + L-tryptophan | cytosol | - | LF82_2154 | -
RXN0-307: HCP oxidoreductase, NADH-dependent | an oxidized hybrid-cluster protein + NADH → a reduced hybrid-cluster protein + NAD+ | cytosol | - | LF82_0967 | -
RXN0-3241: isoaspartyl dipeptidase | β-aspartyl dipeptide + H2O → L-aspartate + a proteinogenic amino acid | cytosol | - | LF82_1082 | -
RXN0-3461: murein peptide amidase A | peptidoglycan D-alanyl-DAP crosslink + H2O → peptidoglycan tetrapeptide, glycan chain 1 + peptidoglycan tetrapeptide, glycan chain 2 | cytosol | - | (LF82_1382) or (LF82_1316) | -
RXN0-3543: thiamin pyrimidine pyrophosphate hydrolase | 4-amino-2-methyl-5-(diphosphooxymethyl)pyrimidine + H2O → H+ + 4-amino-2-methyl-5-(phosphooxymethyl)pyrimidine + phosphate | cytosol | - | LF82_0340 | -
RXN0-4121: purine nucleoside phosphoramidase | GMP-N-ε-(N-α-acetyl lysine methyl ester) 5'-phosphoramidate + H2O → GMP + N-α-acetyl lysine methyl ester | cytosol | - | LF82_0995 | -
RXN0-4261: ATP-dependent helicase | ATP + H2O + a supercoiled duplex DNA → ADP + phosphate + 2 a single stranded DNA | cytosol | - | (LF82_1032) or (LF82_2398) or (LF82_0502) or (LF82_3591) | -
RXN0-4401: NADH pyrophosphatase | NADH + H2O → AMP + reduced β-nicotinamide D-ribonucleotide + 2 H+ | cytosol | - | LF82_1530 | -
RXN0-5039: DNA exonuclease X | a double stranded DNA + H2O → a single stranded DNA + a 5'-phosphomononucleotide | cytosol | - | LF82_0601 | -
RXN0-5062: 2'-5' RNA ligase | a 5'-half-tRNA molecule with a 2',3'-cyclic phosphate end + a 3'-half-tRNA molecule with a 5'-OH end ⇌ a ligated tRNA with a 2'-5' linkage | cytosol | - | LF82_1198 | -
RXN0-5101: N-ethylmaleimide reductase, FMN-linked | N-ethylmaleimide + NADPH + H+ → N-ethylsuccinimide + NADP+ | cytosol | - | LF82_1476 | -
RXN0-5131: transposase | an insertion sequence element IS30 ⇌ an insertion sequence IS30 with integrated transposon | cytosol | - | (LF82_3066) or (LF82_233 and LF82_037) or (LF82_3298) or (LF82_3293) or (LF82_2475) | -
RXN0-5189: 3-methyl-adenine DNA glycosylase I, constitutive | an N3-methyladenine in DNA + H2O → an apurinic site within DNA + 3-methyladenine | cytosol | - | LF82_2214 | -
RXN0-5190: membrane-bound lytic murein transglycosylase B | a peptidoglycan dimer (generic) → a lipid II + GlcNAc-1,6-anhydro-MurNAc-pentapeptide | cytosol | - | (LF82_1358) or (LF82_1357) or (LF82_1356) | -
RXN-14712: fused glycosyl transferase; transpeptidase | a peptidoglycan + a lipid II → a peptidoglycan + di-trans,octa-cis-undecaprenyl diphosphate | cytosol | - | (LF82_1391) or (LF82_1405) | -
3.2.1.17-RXN: Lysozyme (Lysis protein) (Muramidase) (Endolysin) | H2O + a peptidoglycan → a N-acetylmuramoyl-pentapeptide-diphosphoundecaprenol + N-Acetyl-D-glucosamine | cytosol | - | (LF82_122) or (LF82_0687) | -
3.4.24.32-RXN: N-acetylmuramoyl-l-alanine amidase I | a peptidoglycan + H2O → ditrans,octacis-undecaprenyldiphospho-N-acetyl-(N-acetylglucosaminyl)muramate + a peptidoglycan pentapeptide | cytosol | - | (LF82_0082) or (LF82_0086) or (LF82_0081) or (LF82_0083) | -
RXN0-5204: aminopeptidase B | a PepB aminopeptidase substrate + H2O → a proteinogenic amino acid + a peptide | cytosol | - | LF82_1612 | -
RXN0-5205: zinc, cobalt and lead efflux system | Zn2+ [cytosol] + ATP [cytosol] + H2O [cytosol] → Zn2+ [extracellular] + ADP [cytosol] + phosphate [cytosol] + H+ [cytosol] | several | - | LF82_3723 | -
RXN0-5234: serine hydroxymethyltransferase | DL-allothreonine → acetaldehyde + glycine | cytosol | - | LF82_0891 | -
RXN0-5295: cryptic phospho-beta-glucosidase B | H2O + arbutin 6-phosphate → β-D-glucose 6-phosphate + hydroquinone | cytosol | - | LF82_0226 | -
RXN0-5297: cryptic phospho-beta-glucosidase B | salicin 6-phosphate + H2O → β-D-glucose 6-phosphate + salicyl alcohol | cytosol | - | LF82_0226 | -
RXN0-5359: putative diguanylate cyclase | 2 GTP → cyclic di-3',5'-guanylate + 2 diphosphate | cytosol | - | (LF82_3326) or (LF82_239) or (LF82_2909) or (LF82_3529) or (LF82_2910) or (LF82_2916) or (LF82_3078) or (LF82_2957) or (LF82_3117) or (LF82_0041) | -
RXN0-4181: cAMP phosphodiesterase, heme-regulated | cyclic di-3',5'-guanylate + H2O → H+ + 5'-phosphoguanylyl(3'→5')guanosine | cytosol | - | (LF82_0904) or (LF82_0512) or (LF82_3594) or (LF82_2511) | -
RXN0-5375: NADH-azoreductase, FMN-dependent | 2 H+ + methyl red + 2 NADH → anthranilate + N,N-dimethyl-1,4-phenylenediamine + 2 NAD+ | cytosol | - | LF82_0201 | -
RXN0-5419: methylase for 50S ribosomal subunit protein L11 | S-adenosyl-L-methionine + a non-methylated ribosomal protein L11 → a methylated ribosomal protein L11 + S-adenosyl-L-homocysteine | cytosol | - | LF82_1723 | -
RXN0-5510: nucleotide hydrolase | a 5' triphospho-[mRNA] + H2O → a 5'-phospho-[mRNA] + diphosphate + H+ | cytosol | - | LF82_1534 | -
RXN0-6277: biotin sulfoxide reductase | d-biotin d-sulfoxide + a reduced thioredoxin → biotin + an oxidized thioredoxin + H2O | cytosol | - | LF82_0240 | -
RXN0-6359: thiosulfate:cyanide sulfurtransferase (rhodanese) | a sulfurated + hydrogen cyanide → an unsulfurated + thiocyanate + H+ | cytosol | - | (LF82_1752) or (LF82_0867) | -
RXN0-6515: 16S RNA m2G1207 methylase | S-adenosyl-L-methionine + a guanine966 in 16S rRNA → S-adenosyl-L-homocysteine + an N2-methylguanine966 in 16S rRNA + H+ | cytosol | - | LF82_2023 | -
RXN0-6523: ribonuclease G | RNase G degradation substrate mRNA + H2O → 2 an mRNA fragment | cytosol | - | LF82_1910 | -
RXN0-6524: ribonuclease II | RNase II poly-A substrate mRNA + H2O → RNase II substrate with no poly-A tail + AMP | cytosol | - | LF82_1906 | -
RXN0-6525: ribonuclease II | mutated tRNA + H2O → a nucleoside 5'-monophosphate | cytosol | - | (LF82_1814) or (LF82_1906) | -
RXN0-6576: putative AdoMet-dependent methyltransferase | S-adenosyl-L-methionine + tellurite → methanetelluronate + S-adenosyl-L-homocysteine | cytosol | - | LF82_2241 | -
RXN0-6722: NADH-azoreductase, FMN-dependent | 2 a quinone + NADH + H+ → NAD+ + 2 a semiquinone | cytosol | - | LF82_0201 | -
RXN0-6938: enterobactin/ferric enterobactin esterase | iron(III)-enterobactin complex + H2O → iron(III)-[N-(2,3-dihydroxybenzoyl)-L-serine trimer] complex + H+ | cytosol | - | LF82_0646 | -
RXN-20023: enterobactin/ferric enterobactin esterase | iron(III)-[N-(2,3-dihydroxybenzoyl)-L-serine trimer] complex + H2O + H+ → iron(III)-[(2,3-dihydroxybenzoylserine)2] complex + N-(2,3-dihydroxybenzoyl)-L-serine | cytosol | - | LF82_0646 | -
RXN-20024: enterobactin/ferric enterobactin esterase | iron(III)-[(2,3-dihydroxybenzoylserine)2] complex + H2O + H+ → iron(III)-[N-(2,3-dihydroxybenzoyl)-L-serine] complex + N-(2,3-dihydroxybenzoyl)-L-serine | cytosol | - | LF82_0646 | -
RXN0-6952: outer membrane phospholipase A | an L-1-phosphatidylethanolamine + H2O → a 2-acyl-1-lyso-phosphatidylethanolamine + a fatty acid + H+ | cytosol | - | LF82_1669 | -
RXN0-6957: pyrimidine (deoxy)nucleoside triphosphate pyrophosphohydrolase | 2-hydroxy-dATP + H2O → 2-hydroxy-dAMP + diphosphate + H+ | cytosol | - | LF82_1533 | -
RXN0-6973: alkanesulfonate monooxygenase, FMNH(2)-dependent | 1-butanesulfonate + dioxygen + FMNH2 → 1-butanal + sulfite + H2O + FMN + 2 H+ | cytosol | - | LF82_2191 | -
RXN0-6994: cryptic 6-phospho-beta-glucosidase | methyl β-D-glucoside 6-phosphate + H2O → β-D-glucose 6-phosphate + methanol | cytosol | - | (LF82_0225) or (LF82_0158) or (LF82_0293) or (LF82_0226) or (LF82_253) | -
RXN0-7022: UDP-N-acetylmuramate:L-alanyl-gamma-D-glutamyl- meso-diaminopimelate ligase | UDP-N-acetyl-α-D-muramate + L-alanyl-γ-D-glutamyl-meso-2,6-diaminopimeloyl-D-alanine + ATP → UDP-N-acetylmuramoyl-L-alanyl-γ-D-glutamyl-meso-2,6-diaminopimeloyl-D-alanine + ADP + phosphate + H+ | cytosol | - | LF82_1383 | -
RXN0-2061: L,D-carboxypeptidase A | UDP-N-acetylmuramoyl-L-alanyl-γ-D-glutamyl-meso-2,6-diaminopimeloyl-D-alanine + H2O → D-alanine + UDP-N-acetyl-α-D-muramoyl-L-alanyl-γ-D-glutamyl-meso-2,6-diaminopimelate | cytosol | - | LF82_1171 | -
RXN0-7160: acetylase for 30S ribosomal subunit protein S18 | a [protein]-L-lysine + acetyl-CoA → a [protein]-N6-acetyl-L-lysine + CoA + H+ | cytosol | - | (LF82_1886) or (LF82_1654) | -
RXN0-7173: isoprenoid biosynthesis protein with amidotransferase-like domain | glyoxal + H2O → glycolate + H+ | cytosol | - | LF82_0552 | -
RXN0-7283: nucleotide hydrolase | a 5' diphospho-[mRNA] + H2O → a 5'-phospho-[mRNA] + phosphate + H+ | cytosol | - | LF82_1534 | -
RXN0-7291: pyrimidine (deoxy)nucleoside triphosphate pyrophosphohydrolase | ppGpp + 2 H2O → pGp + 2 phosphate + 2 H+ | cytosol | - | LF82_1533 | -
RXN0-7385: NADPH quinone reductase | a quinone + NADPH + H+ → a quinol + NADP+ | cytosol | - | (LF82_1283) or (LF82_1482) | -
RXN1G01-46: putative amino acid racemase | L-glutamine ⇌ D-glutamine | cytosol | - | LF82_3290 | -
RXN1G01-65: cyclopropane fatty acyl phospholipid synthase (unsaturated-phospholipid methyltransferase) | S-adenosyl-L-methionine + a [phospholipid]-palmitoleate → a [phospholipid]-8-(2-hexylcyclopropyl)octanoate + S-adenosyl-L-homocysteine + H+ | cytosol | - | LF82_0286 | -
RXN1ZN3-9: dethiobiotin synthetase | (7R,8S)-diaminononanoate + CO2 → (7R,8S)-8-amino-7-(carboxyamino)nonanoate + 2 H+ | cytosol | - | LF82_0236 | -
TRANS-RXN-178: copper transporter | Cu2+ [cytosol] + ATP [cytosol] + H2O [cytosol] → Cu2+ [extracellular] + ADP [cytosol] + phosphate [cytosol] + H+ [cytosol] | several | - | LF82_0341 | -
TRANS-RXN-2: potassium translocating ATPase | ATP [cytosol] + H2O [cytosol] + K+ [extracellular] → ADP [cytosol] + phosphate [cytosol] + H+ [cytosol] + K+ [cytosol] | several | - | (LF82_1145) or (LF82_1147) or (LF82_1146) | -
TRANS-RXN-296: vitamin B12 transporter subunit : ATP-binding component of ABC superfamily | cob(I)inamide [extracellular] + ATP [cytosol] + H2O [cytosol] → phosphate [cytosol] + H+ [cytosol] + cob(I)inamide [cytosol] + ADP [cytosol] | several | - | LF82_0250 | -
TRNA-GUANINE-N7--METHYLTRANSFERASE-RXN: tRNA (m7G46) methyltransferase, SAM-dependent | S-adenosyl-L-methionine + a guanine46 in tRNA → an N7-methylguanine46 in tRNA + S-adenosyl-L-homocysteine | cytosol | - | LF82_2307 | -
TRNA-PSEUDOURIDINE-SYNTHASE-I-RXN: tRNA pseudouridine synthase | a uridine38-40 in tRNA → a pseudouridine38-40 in tRNA | cytosol | - | (LF82_2320) or (LF82_2319) or (LF82_2318) | -
TRNA-S-TRANSFERASE-RXN: putative C32 tRNA thiolase | an [L-cysteine desulfurase]-S-sulfanyl-L-cysteine + a cytosine32 in tRNA + ATP + 2 a reduced ferredoxin [iron-sulfur] cluster + H+ → an [L-cysteine desulfurase]-L-cysteine + a 2-thiocytosine32 in tRNA + AMP + diphosphate + 2 an oxidized ferredoxin [iron-sulfur] cluster | cytosol | - | LF82_2329 | -
TRNA-URACIL-5--METHYLTRANSFERASE-RXN: tRNA (uracil-5-)-methyltransferase | S-adenosyl-L-methionine + a uracil54 in tRNA → a 5-methyluracil54 in tRNA + S-adenosyl-L-homocysteine + H+ | cytosol | - | LF82_2304 | -
TUBULIN-N-ACETYLTRANSFERASE-RXN: acetylase for 30S ribosomal subunit protein S18 | acetyl-CoA + an [α-tubuline]-L-lysine ⇌ an [α-tubulin]-N6-acetyl-L-lysine + CoA + H+ | cytosol | - | (LF82_1886) or (LF82_1654) | -
UDPSUGARHYDRO-RXN: bifunctional UDP-sugar hydrolase and 5'-nucleotidase | a UDP-sugar + H2O → UMP + an α-D-aldose 1-phosphate + 2 H+ | cytosol | - | LF82_2386 | -
URKI-RXN: GTP:uridine 5'-phosphotransferase | uridine + GTP → H+ + UMP + GDP | cytosol | - | LF82_2356 | -
1.6.4.4-RXN: thioredoxin 2 | a protein with a disulfide bond + NAD(P)H + H+ → a protein with reduced L-cysteine residues + NAD(P)+ | cytosol | - | LF82_0491 | -
MANNURONATE-REDUCTASE-RXN: putative mannonate dehydrogenase | NAD(P)+ + D-mannonate ⇌ H+ + D-mannuronate + NAD(P)H | cytosol | - | LF82_2831 | -
RXN-12445: sulfite reductase, alpha subunit, flavoprotein | riboflavin + NAD(P)H + 2 H+ → reduced riboflavin + NAD(P)+ | cytosol | - | (LF82_0417) or (LF82_2192) or (LF82_0736) | -
RXN-14245: fused nitric oxide dioxygenase; dihydropteridine reductase 2 | (6R)-L-erythro-6,7-dihydrobiopterin + NAD(P)H + H+ → (6R)-L-erythro-5,6,7,8-tetrahydrobiopterin + NAD(P)+ | cytosol | - | (LF82_1483) or (LF82_1012) | -
RXN66-546: pyrroline-5-carboxylate reductase, NAD(P)-binding | NAD(P)H + (3R,5S)-3-hydroxy-1-pyrroline-5-carboxylate + 2 H+ → trans-4-hydroxy-L-proline + NAD(P)+ | cytosol | - | LF82_1728 | -
2.1.1.63-RXN: O-6-alkylguanine-DNA:cysteine-protein methyltransferase | an O6-methylguanine in DNA + a [protein]-L-cysteine → a guanine in DNA + a [protein]-S-methyl-L-cysteine | cytosol | - | (LF82_1558) or (LF82_0032) | -
2.7.10.1-RXN: protein-tyrosine kinase | ATP + a [protein]-L-tyrosine → a [protein]-L-tyrosine phosphate + H+ + ADP | cytosol | - | LF82_2435 | -
PROTEIN-TYROSINE-PHOSPHATASE-RXN: phosphotyrosine-protein phosphatase | a [protein]-L-tyrosine phosphate + H2O → phosphate + a [protein]-L-tyrosine | cytosol | - | LF82_2434 | -
3.1.11.2-RXN: exonuclease III | a [DNA]-3'-hydroxyl + H2O → a [DNA]-3'-hydroxyl + a 2'-deoxyribonucleoside 5'-monophosphate | cytosol | - | LF82_2452 | -
3.2.1.1-RXN: putative Alpha-amylase | H2O + starch → maltose + glucose | cytosol | - | (LF82_1265) or (LF82_0091) | -
ALPHA-AMYL-RXN: putative Alpha-amylase | a (1→4)-α-D-glucan + H2O → a (1→4)-α-D-glucan | cytosol | - | (LF82_1265) or (LF82_0091) | -
MALTODEXGLUCOSID-RXN: putative alpha-glucosidase | a (1→4)-α-D-glucan + H2O → a (1→4)-α-D-glucan + D-glucopyranose | cytosol | - | (LF82_3357) or (LF82_1269) | -
RXN-7710: 1,4-alpha-glucan branching enzyme | a (1→4)-α-D-glucan → starch | cytosol | - | LF82_0837 | -
RXN-1823: putative Alpha-amylase | starch + H2O → a large-branched glucan | cytosol | - | (LF82_1265) or (LF82_0091) | -
RXN0-5181: putative Alpha-amylase | a (1→4)-α-D-glucan + H2O → a (1→4)-α-D-glucan + maltohexaose | cytosol | - | (LF82_1265) or (LF82_0091) | -
CHER-RXN: chemotaxis regulator, protein-glutamate methyltransferase | S-adenosyl-L-methionine + a [protein]-α-L-glutamate → S-adenosyl-L-homocysteine + a [protein]-L-glutamate-O5-methyl-ester | cytosol | - | LF82_0298 | -
MCPMETEST-RXN: fused chemotaxis regulator; protein-glutamate methylesterase in two-component regulatory system with CheA | a [protein]-L-glutamate-O5-methyl-ester + H2O → a [protein]-α-L-glutamate + methanol + H+ | cytosol | - | LF82_0297 | -
DEPHOSICITDEHASE-RXN: dephosphorylation of isocitrate dehydrogenase enzyme | a phosphorylated isocitrate dehydrogenase + H2O → an isocitrate dehydrogenase + phosphate | cytosol | - | LF82_0016 | -
PHOSICITDEHASE-RXN: isocitrate dehydrogenase kinase/phosphatase | an isocitrate dehydrogenase + ATP ⇌ a phosphorylated isocitrate dehydrogenase + ADP | cytosol | - | LF82_0016 | -
GSADENYLATION-RXN: fused deadenylyltransferase; adenylyltransferase for glutamine synthetase | ATP + a [glutamine-synthetase]-L-tyrosine → a [glutamine synthetase]-O4-(5'-adenylyl)-L-tyrosine + diphosphate | cytosol | - | LF82_0849 | -
GSDEADENYLATION-RXN: fused deadenylyltransferase; adenylyltransferase for glutamine synthetase | a [glutamine synthetase]-O4-(5'-adenylyl)-L-tyrosine + phosphate → a [glutamine-synthetase]-L-tyrosine + ADP | cytosol | - | LF82_0849 | -
RNTRACTIV-RXN: anaerobic ribonucleoside-triphosphate reductase activating enzyme | S-adenosyl-L-methionine + an inactive ribonucleoside triphosphate reductase + a reduced flavodoxin → an active ribonucleoside triphosphate reductase + 5'-deoxyadenosine + L-methionine + a flavodoxin semiquinone + H+ | cytosol | - | LF82_1516 | -
RXN-21798: putative oxidoreductase with FAD/NAD(P)-binding domain | 2 NADH + an electron-transfer quinone + 2 a flavodoxin semiquinone + 2 H+ → 2 NAD+ + an electron-transfer quinol + 2 a reduced flavodoxin | cytosol | - | LF82_0671 | -
RXN-20992: cytochrome bd-II oxidase | 2 an electron-transfer quinol [cytosol] + 4 H+ [cytosol] + dioxygen [cytosol] → 2 an electron-transfer quinone [cytosol] + 4 H+ [extracellular] + 2 H2O [cytosol] | several | - | (LF82_0101) or (LF82_0102) or (LF82_3254) | -
RXN-19950: oxidoreductase that catalyzes reoxidation of DsbA protein disulfide isomerase I | a [disulfide-bond carrier protein] with reduced L-cysteine residues + an electron-transfer quinone → a [disulfide-bond carrier protein] carrying a disulfide bond + an electron-transfer quinol | cytosol | - | LF82_0522 | -
RXN0-271: NADPH quinone reductase | an electron-transfer quinone + NADPH + H+ → an electron-transfer quinol + NADP+ | cytosol | - | LF82_1283 | -
RXN0-7230: choline dehydrogenase, a flavoprotein | an electron-transfer quinone + choline → an electron-transfer quinol + betaine aldehyde | cytosol | - | LF82_0219 | -
RXN-19891: ATPase, activator of (R)-hydroxyglutaryl-CoA dehydratase | a reduced flavodoxin + an inactive (R)-2-hydroxyglutaryl-CoA dehydratase + 2 ATP + 2 H2O → a flavodoxin semiquinone + an active (R)-2-hydroxyglutaryl-CoA dehydratase + 2 ADP + 2 phosphate + 3 H+ | cytosol | - | LF82_3486 | -
TDCEACT-RXN: putative pyruvate formate lyase activating enzyme | a [formate C acetyltransferase]-glycine + S-adenosyl-L-methionine + a reduced flavodoxin → a [formate C acetyltransferase]-glycin -2-yl radical + 5'-deoxyadenosine + L-methionine + a flavodoxin semiquinone + H+ | cytosol | - | (LF82_1621) or (LF82_3505) | -
RXN-14118: 2'-deoxycytidine 5'-triphosphate deaminase | H+ + CTP + H2O → UTP + ammonium | cytosol | - | LF82_0443 | -
RXN-14325: CTP synthetase | ATP + UTP + ammonium → ADP + phosphate + CTP + 2 H+ | cytosol | - | LF82_1796 | -
RXN-20524: CDP-diglyceride synthase | CTP + a 1-acyl-2-arachidonoyl-sn-glycerol 3-phosphate + H+ → a CDP-1-acyl-2-arachidonoyl-glycerol + diphosphate | cytosol | - | LF82_0284 | -
RXN-21264: anaerobic ribonucleoside-triphosphate reductase | CTP + a reduced thioredoxin → dCTP + an oxidized thioredoxin + H2O | cytosol | - | LF82_1513 | -
RXN0-5515: CDP-diglyceride synthase | CTP + a 2,3,4-saturated 1,2-diacyl-sn-glycerol 3-phosphate + H+ → diphosphate + a CDP-2,3,4-saturated-diacylglycerol | cytosol | - | LF82_0284 | -
TRNA-CYTIDYLYLTRANSFERASE-RXN: fused tRNA nucleotidyl transferase; 2'3'-cyclic phosphodiesterase and 2'nucleotidase and phosphatase | a tRNA precursor + 2 CTP + ATP → a tRNA containing a 3' CCA end + 3 diphosphate | cytosol | - | LF82_0272 | -
RXN-21265: anaerobic ribonucleoside-triphosphate reductase | UTP + a reduced thioredoxin → dUTP + an oxidized thioredoxin + H2O | cytosol | - | LF82_1513 | -
RXN0-7378: uridylyltransferase | PIIPROTEIN-CPLX + UTP → CPLX0-8568 + diphosphate | cytosol | - | LF82_0848 | -
RXN0-801: uridylyltransferase | PROTEIN-PII2 + UTP → diphosphate + URIDYLYL-PII2 | cytosol | - | LF82_0848 | -
URITRANS-RXN: uridylyltransferase | a PII protein + UTP ⇌ a uridylylated PII protein + diphosphate | cytosol | - | LF82_0848 | -
RXN-14480: isopentenyl-adenosine A37 tRNA methylthiolase | S-adenosyl-L-methionine + N6-(3-methylbut-2-en-1-yl)-adenosine37 in tRNA + a sulfurated + a reduced unknown two electron carrier → N6-(3-methylbut-2-en-1-yl)-2-thioadenosine37 in tRNA + an unsulfurated + 5'-deoxyadenosine + L-methionine + an oxidized unknown electron carrier + H+ | cytosol | - | LF82_1345 | -
RXN-7563: D-amino acid dehydrogenase | D-arginine + H2O + an oxidized unknown electron carrier → 5-guanidino-2-oxopentanoate + ammonium + a reduced unknown two electron carrier | cytosol | - | LF82_0433 | -
RXN0-5063: isopentenyl-adenosine A37 tRNA methylthiolase | 2 S-adenosyl-L-methionine + N6-(3-methylbut-2-en-1-yl)-adenosine37 in tRNA + a sulfurated + a reduced unknown two electron carrier → N6-(3-methylbut-2-en-1-yl)-2-(methylsulfanyl)adenosine37 in tRNA + S-adenosyl-L-homocysteine + an unsulfurated + 5'-deoxyadenosine + L-methionine + an oxidized unknown electron carrier + 2 H+ | cytosol | - | LF82_1345 | -
SELENOCYSTEINE-LYASE-RXN: selenocysteine lyase, PLP-dependent | L-selenocysteine + a reduced unknown two electron carrier → L-alanine + selenide + an oxidized unknown electron carrier + 2 H+ | cytosol | - | LF82_2205 | -
RXN-14481: isopentenyl-adenosine A37 tRNA methylthiolase | S-adenosyl-L-methionine + N6-(3-methylbut-2-en-1-yl)-2-thioadenosine37 in tRNA → N6-(3-methylbut-2-en-1-yl)-2-(methylsulfanyl)adenosine37 in tRNA + S-adenosyl-L-homocysteine + H+ | cytosol | - | LF82_1345 | -
RXN-16424: phosphoglucosamine mutase | a phosphorylated phosphoglucosamine mutase + D-glucosamine 6-phosphate ⇌ glucosamine 1,6-diphosphate + a phosphoglucosamine mutase | cytosol | - | LF82_0843 | -
RXN0-7139: phosphoglucosamine mutase | glucosamine 1,6-diphosphate + a phosphoglucosamine mutase ⇌ α-D-glucosamine 1-phosphate + a phosphorylated phosphoglucosamine mutase | cytosol | - | LF82_0843 | -
RXN-17354: PEP-protein phosphotransferase of PTS system (enzyme I) | phosphoenolpyruvate + a [PTS enzyme I]-L-histidine → pyruvate + a [PTS enzyme I]-Nπ-phospho-L-histidine | cytosol | - | (LF82_1767) or (LF82_1770) or (LF82_1772) | -
RXN-17355: PEP-protein phosphotransferase of PTS system (enzyme I) | a [PTS enzyme I]-Nπ-phospho-L-histidine + an [HPr]-L-histidine → a [PTS enzyme I]-L-histidine + an [HPr protein]-Nπ-phospho-L-histidine | cytosol | - | (LF82_1767) or (LF82_1770) or (LF82_1772) | -
RXN-17391: lytic murein endotransglycosylase E | a mature peptidoglycan(n) (meso-DAP containing) → a mature peptidoglycan(n) (meso-DAP containing) + GlcNAc-1,6-anhMurNAc-L-Ala-γ-D-Glu-DAP-D-Ala | cytosol | - | (LF82_1358) or (LF82_1357) or (LF82_1356) or (LF82_1355) or (LF82_0560) | -
RXN-17824: O-6-alkylguanine-DNA:cysteine-protein methyltransferase | an O4-methylthymine in DNA + a [protein]-L-cysteine → a thymine in DNA + a [protein]-S-methyl-L-cysteine | cytosol | - | (LF82_1558) or (LF82_0032) | -
RXN-17928: RNA 3'-terminal phosphate cyclase | an [RNA]-3'-ribonucleoside-3'-(5'-diphosphoadenosine) → an [RNA]-3'-ribonucleoside-2',3'-cyclophosphate + AMP + H+ | cytosol | - | LF82_2041 | -
RXN-17930: RNA 3'-terminal phosphate cyclase | ATP + an [RNA 3'-phosphate cyclase]-L-histidine → an [RNA 3'-phosphate cyclase]-Nτ-(5'-adenylyl)-L-histidine + diphosphate | cytosol | - | LF82_2041 | -
RXN-17931: RNA 3'-terminal phosphate cyclase | an [RNA 3'-phosphate cyclase]-Nτ-(5'-adenylyl)-L-histidine + an [RNA]-3'-ribonucleoside-3'-phosphate + H+ → an [RNA]-3'-ribonucleoside-3'-(5'-diphosphoadenosine) + an [RNA 3'-phosphate cyclase]-L-histidine | cytosol | - | LF82_2041 | -
RXN-18082: beta N-acetyl-glucosaminidase | chitin + H2O → chitin + N-Acetyl-D-glucosamine | cytosol | - | LF82_1445 | -
RXN-18702: 3-mercaptopyruvate sulfurtransferase | 2-oxo-3-sulfanylpropanoate + a [3-mercaptopyruvate sulfurtransferase]-L-cysteine → a [3-mercaptopyruvate sulfurtransferase]-S-sulfanyl-L-cysteine + pyruvate | cytosol | - | LF82_2180 | -
RXN-18703: 3-mercaptopyruvate sulfurtransferase | a [3-mercaptopyruvate sulfurtransferase]-S-sulfanyl-L-cysteine + a reduced thioredoxin → a [3-mercaptopyruvate sulfurtransferase]-L-cysteine + hydrogen sulfide + an oxidized thioredoxin | cytosol | - | LF82_2180 | -
RXN-20148: putative cytochrome b561 | 2 superoxide [extracellular] + a ubiquinone [cytosol] + 2 H+ [cytosol] → 2 dioxygen [extracellular] + an ubiquinol [cytosol] | several | - | (LF82_2711) or (LF82_0397) | -
RXN-21817: cytochrome o ubiquinol oxidase | 2 an ubiquinol [cytosol] + dioxygen [cytosol] + 8 H+ [cytosol] → 2 a ubiquinone [cytosol] + 8 H+ [extracellular] + 2 H2O [cytosol] | several | - | (LF82_0406) or (LF82_0404) or (LF82_0407) or (LF82_0405) | -
RXN66-550: putative oxidoreductase with FAD/NAD(P)-binding domain | a reduced electron-transfer flavoprotein + a ubiquinone → an ubiquinol + an oxidized electron-transfer flavoprotein + H+ | cytosol | - | LF82_0671 | -
RXN-20154: Acetyl-CoA acetyltransferase | acetyl-CoA + a [protein]-L-cysteine ⇌ a [protein] S-acetyl-L-cysteine + CoA | cytosol | - | (LF82_0613) or (LF82_3647) or (LF82_0618) | -
RXN-20155: Acetyl-CoA acetyltransferase | a [protein] S-acetyl-L-cysteine + acetyl-CoA ⇌ acetoacetyl-CoA + a [protein]-L-cysteine | cytosol | - | (LF82_3647) or (LF82_0613) or (LF82_0618) | -
RXN-22001: NADH:flavorubredoxin oxidoreductase | NADH + 2 an oxidized flavorubredoxin → NAD+ + 2 a reduced flavorubredoxin + H+ | cytosol | - | LF82_1509 | -
RXN0-2721: flavorubredoxin oxidoreductase | 2 a reduced flavorubredoxin + 2 nitric oxide + 2 H+ → 2 an oxidized flavorubredoxin + nitrous oxide + H2O | cytosol | - | LF82_1508 | -